AGORA2 Staphylococcus aureus subsp aureus VRS1: Inositol phosphate metabolism
Organism: Staphylococcus aureus subsp aureus VRS1
3 reactions and 1 gene.

1. Myo-Inositol 1-Phosphatase (MI1PP), EC 3.1.3.25
   H2O + 1D-myo-inositol 1-phosphate(2-) => myo-inositol + phosphate  (cytosol)
   Genes: MQA_RS10455
   Rhea 27673; KEGG R01185; MetaNetX MNXR101570

2. Myo-Inositol 3-Phosphatase (MI3PP), EC 3.1.3.25
   H2O + 1D-myo-inositol 3-phosphate(2-) => myo-inositol + phosphate  (cytosol)
   Genes: MQA_RS10455
   Rhea 30742; KEGG R01187; MetaNetX MNXR101574

3. Myo-Inositol 4-Phosphatase (MI4PP), EC 3.1.3.25
   H2O + 1D-myo-inositol 4-phosphate(2-) => myo-inositol + phosphate  (cytosol)
   Genes: MQA_RS10455
   Rhea 30738; KEGG R01186; MetaNetX MNXR101579